allOutput (diCenzo-GC/S_meliloti_pSymA_swapping): Fatty Acid Degradation
Organism: an organism or community that the file does not name
5 reactions and 14 genes.
The model file names no subsystems; reactions are grouped by the subsystem or pathway that their identifiers have in BiGG, VMH, KEGG or MetaCyc, so a group may be only a fragment of its pathway.

reaction | equation | compartment | EC | gene rule | PMID
Acetyl-CoA:acetyl-CoA C-acetyltransferase | 2 Acetyl-CoA <=> CoA + Acetoacetyl-CoA | cytosol | 2.3.1.9 | ((smc00262 or smc02228 or smc00966) or (smb20589 or smc02228 or smc00966 or Annotated_BL225C.CDS.11809 or smc03879)) or (((smc00262 or smc02228 or smc00966) or (smc02228 or smc00966 or smc03879))) | -
(S)-3-Hydroxybutanoyl-CoA:NAD+ oxidoreductase | NAD + (S)-3-Hydroxybutyryl-CoA <=> NADH + H+ + Acetoacetyl-CoA | cytosol | 1.1.1.211, 1.1.1.35 | ((smc01638 or smc02227) and smc02227) or (((smc01638 or smc02227) and smc02227)) | -
(S)-3-Hydroxybutanoyl-CoA hydro-lyase | (S)-3-Hydroxybutyryl-CoA <=> H2O + Crotonyl-CoA | cytosol | 4.2.1.-, 4.2.1.17, 4.2.1.55 | (smb21633 or smc01806 or smc01669 or smc00976) or ((smc01806 or smc01669 or smc00976) or (Annotated_BL225C.CDS.10955)) | -
Butanoyl-CoA:oxygen 2-oxidoreductase | FADH2 + Crotonyl-CoA => FAD + Butyryl-CoA | cytosol | 1.3.3.6, 1.3.8.1, 1.3.99.- | smb21121 | -
(S)-3-Hydroxybutanoyl-CoA 3-epimerase | (S)-3-Hydroxybutyryl-CoA <=> (R)-3-Hydroxybutanoyl-CoA | cytosol | 5.1.2.3 | smc02227 or (smc02227) | -

Genes: smc00262, smc02228, smc00966, smb20589, Annotated_BL225C.CDS.11809, smc03879, smb21121, smc01638, smc02227, smb21633, smc01806, smc01669, smc00976, Annotated_BL225C.CDS.10955